AGORA 1.03 Escherichia albertii KF1: Transport, extracellular (part 1 of 2)
Organism: Escherichia albertii KF1
221 reactions and 213 genes.

- 2-Hydroxyphenylacetate [extracellular space] + proton [extracellular space] ⇌ 2-Hydroxyphenylacetate [cytosol] + proton [cytosol]. 2-Hydroxyphenylacetate transport in via proton symport reversible, no gene assigned.
- L-dopa [extracellular space] + proton [extracellular space] → L-dopa [cytosol] + proton [cytosol]. L-Dopa transport in via proton symport, no gene assigned.
- 3-methyl-2-oxopentanoate [extracellular space] + proton [extracellular space] ⇌ 3-methyl-2-oxopentanoate [cytosol] + proton [cytosol]. 3-Methyl-2-oxopentanoate transport via proton symport reversible, no gene assigned.
- 4-Aminobenzoate [extracellular space] + proton [extracellular space] → 4-Aminobenzoate [cytosol] + proton [cytosol]. 4-aminobenzoic acid transport via proton symport, no gene assigned.
- 4-hydroxybenzoate [extracellular space] + proton [extracellular space] ⇌ 4-hydroxybenzoate [cytosol] + proton [cytosol]. 4-Hydroxybenzoate transport via proton symport, no gene assigned.
- 5-hydroxy-L-tryptophan [extracellular space] + proton [extracellular space] → 5-hydroxy-L-tryptophan [cytosol] + proton [cytosol]. L-Dopa transport in via proton symport, no gene assigned.
- acetoacetate [extracellular space] + proton [extracellular space] ⇌ acetoacetate [cytosol] + proton [cytosol]. Acetoacetate Transport via Proton Symport, encoded by g.214925.CDS.4243 or g.214925.CDS.4152.
- acetaldehyde [extracellular space] ⇌ acetaldehyde [cytosol]. Acetaldehyde Reversible Transport, no gene assigned.
- N-acetyl-D-glucosamine [extracellular space] + Phosphoenolpyruvate [cytosol] → N-acetyl-D-glucosamine 6-phosphate(2-) [cytosol] + pyruvate [cytosol]. N-Acetyl-D-glucosamine transport via PEP:Pyr PTS, encoded by unknown gene and g.214925.CDS.286 and (g.214925.CDS.3216 or g.214925.CDS.3153 or g.214925.CDS.2007) and g.214925.CDS.286.
- acetate [extracellular space] + proton [extracellular space] ⇌ acetate [cytosol] + proton [cytosol]. Acetate Reversible Transport via Proton Symport, no gene assigned.
- Adenosine [extracellular space] + proton [extracellular space] ⇌ Adenosine [cytosol] + proton [cytosol]. Adenosine Transport Cnt3, encoded by g.214925.CDS.3270 or g.214925.CDS.3777.
- Adenosylcobalamin [extracellular space] + ATP [cytosol] + Water [cytosol] → Adenosylcobalamin [cytosol] + ADP [cytosol] + proton [cytosol] + hydrogenphosphate [cytosol]. Adenosylcobalamin transport via ABC system, encoded by g.214925.CDS.953 and g.214925.CDS.4472 and (g.214925.CDS.4687 or g.214925.CDS.6).
- 2-Oxoglutarate [extracellular space] + proton [extracellular space] ⇌ 2-Oxoglutarate [cytosol] + proton [cytosol]. 2-oxoglutarate reversible transport via symport, encoded by (g.214925.CDS.3305 or g.214925.CDS.2183) or g.214925.CDS.3793.
- L-alanyl-L-aspartate [extracellular space] + ATP [cytosol] + Water [cytosol] → ADP [cytosol] + L-alanyl-L-aspartate [cytosol] + proton [cytosol] + hydrogenphosphate [cytosol]. L-alanyl-L-aspartate transport via ABC system, encoded by g.214925.CDS.496 or (g.214925.CDS.755 or g.214925.CDS.4037) or g.214925.CDS.823 or (g.214925.CDS.313 or g.214925.CDS.2661 or g.214925.CDS.2403) or (g.214925.CDS.3563 or g.214925.CDS.111 or g.214925.CDS.1312).
- L-alanyl-L-glutamine [extracellular space] + ATP [cytosol] + Water [cytosol] → ADP [cytosol] + L-alanyl-L-glutamine [cytosol] + proton [cytosol] + hydrogenphosphate [cytosol]. L-alanyl-L-glutamine transport via ABC system, encoded by g.214925.CDS.496 or (g.214925.CDS.755 or g.214925.CDS.4037) or g.214925.CDS.823 or (g.214925.CDS.313 or g.214925.CDS.2661 or g.214925.CDS.2403) or (g.214925.CDS.1312 or g.214925.CDS.3563 or g.214925.CDS.111).
- L-alanyl-L-glutamate [extracellular space] + ATP [cytosol] + Water [cytosol] → ADP [cytosol] + L-alanyl-L-glutamate [cytosol] + proton [cytosol] + hydrogenphosphate [cytosol]. L-alanyl-L-glutamate transport via ABC system, encoded by g.214925.CDS.496 or (g.214925.CDS.4037 or g.214925.CDS.755) or g.214925.CDS.823 or (g.214925.CDS.2403 or g.214925.CDS.313 or g.214925.CDS.2661) or (g.214925.CDS.3563 or g.214925.CDS.111 or g.214925.CDS.1312).
- L-alanylglycine [extracellular space] + ATP [cytosol] + Water [cytosol] → ADP [cytosol] + L-alanylglycine [cytosol] + proton [cytosol] + hydrogenphosphate [cytosol]. L-alanylglycine transport via ABC system, encoded by g.214925.CDS.496 or (g.214925.CDS.4037 or g.214925.CDS.755) or g.214925.CDS.823 or (g.214925.CDS.2403 or g.214925.CDS.313 or g.214925.CDS.2661) or (g.214925.CDS.3563 or g.214925.CDS.1312 or g.214925.CDS.111).
- L-alanyl-L-histidine [extracellular space] + ATP [cytosol] + Water [cytosol] → ADP [cytosol] + L-alanyl-L-histidine [cytosol] + proton [cytosol] + hydrogenphosphate [cytosol]. L-alanyl-L-histidine transport via ABC system, encoded by g.214925.CDS.496 or (g.214925.CDS.4037 or g.214925.CDS.755) or g.214925.CDS.823 or (g.214925.CDS.2403 or g.214925.CDS.2661 or g.214925.CDS.313) or (g.214925.CDS.3563 or g.214925.CDS.1312 or g.214925.CDS.111).
- L-alanyl-L-leucine [extracellular space] + ATP [cytosol] + Water [cytosol] → ADP [cytosol] + L-alanyl-L-leucine [cytosol] + proton [cytosol] + hydrogenphosphate [cytosol]. L-alanyl-L-leucine transport via ABC system, encoded by g.214925.CDS.496 or (g.214925.CDS.755 or g.214925.CDS.4037) or g.214925.CDS.823 or (g.214925.CDS.2403 or g.214925.CDS.313 or g.214925.CDS.2661) or (g.214925.CDS.111 or g.214925.CDS.3563 or g.214925.CDS.1312).
- L-alanyl-L-threonine [extracellular space] + ATP [cytosol] + Water [cytosol] → ADP [cytosol] + L-alanyl-L-threonine [cytosol] + proton [cytosol] + hydrogenphosphate [cytosol]. L-alanyl-L-threonine transport via ABC system, encoded by g.214925.CDS.496 or (g.214925.CDS.755 or g.214925.CDS.4037) or g.214925.CDS.823 or (g.214925.CDS.313 or g.214925.CDS.2661 or g.214925.CDS.2403) or (g.214925.CDS.3563 or g.214925.CDS.1312 or g.214925.CDS.111).
- L-alanine [extracellular space] + proton [extracellular space] ⇌ L-alanine [cytosol] + proton [cytosol]. L-Alanine Reversible Transport via Proton Symport, encoded by g.214925.CDS.1382.
- Arbutin [extracellular space] + Phosphoenolpyruvate [cytosol] → Arbutin 6-phosphate [cytosol] + pyruvate [cytosol]. arbutin transport via PEP:Pyr PTS, encoded by unknown gene and (g.214925.CDS.3153 or g.214925.CDS.3216 or g.214925.CDS.2007) and unknown genes.
- D-Arabinose [extracellular space] + ATP [cytosol] + Water [cytosol] → ADP [cytosol] + D-Arabinose [cytosol] + proton [cytosol] + hydrogenphosphate [cytosol]. L-arabinose transport via ABC system, no gene assigned.
- L-arabinose [extracellular space] + ATP [cytosol] + Water [cytosol] → ADP [cytosol] + L-arabinose [cytosol] + proton [cytosol] + hydrogenphosphate [cytosol]. L-arabinose transport via ABC system (EC 3.6.3.17), encoded by g.214925.CDS.4604 or g.214925.CDS.3969 or g.214925.CDS.4010.
- L-arabinose [extracellular space] + proton [extracellular space] ⇌ L-arabinose [cytosol] + proton [cytosol]. L-arabinose transport via proton symport, encoded by g.214925.CDS.3120.
- L-argininium(1+) [extracellular space] + ATP [cytosol] + Water [cytosol] → ADP [cytosol] + L-argininium(1+) [cytosol] + proton [cytosol] + hydrogenphosphate [cytosol]. L-arginine transport via ABC system (EC 3.6.3.21), encoded by g.214925.CDS.436 or g.214925.CDS.310 or g.214925.CDS.132 or g.214925.CDS.333.
- L-argininium(1+) [extracellular space] + Ornithine [cytosol] ⇌ L-argininium(1+) [cytosol] + Ornithine [extracellular space]. Y+Lat2 Utilized Transport, encoded by g.214925.CDS.3983.
- ATP [cytosol] + Water [cytosol] + Ornithine [extracellular space] → ADP [cytosol] + proton [cytosol] + Ornithine [cytosol] + hydrogenphosphate [cytosol]. ornithine transport via ABC system (EC 3.6.3.21), encoded by g.214925.CDS.3832.
- Ornithine [cytosol] + Putrescine [extracellular space] ⇌ Ornithine [extracellular space] + Putrescine [cytosol]. putrescine/ornithine antiporter, encoded by g.214925.CDS.572.
- L-argininium(1+) [extracellular space] + proton [extracellular space] → L-argininium(1+) [cytosol] + proton [cytosol]. L arginine transport in via proton symport, no gene assigned.
- L-asparagine [extracellular space] + proton [extracellular space] ⇌ L-asparagine [cytosol] + proton [cytosol]. L-asparagine reversible transport via proton symport, no gene assigned.
- (R)-3-hydroxybutyrate [extracellular space] ⇌ (R)-3-hydroxybutyrate [cytosol]. Transport of (R)-3-hydroxybutanoate [extraorganism-cytosol](passive), encoded by g.214925.CDS.3479.
- butyrate [extracellular space] + proton [extracellular space] → butyrate [cytosol] + proton [cytosol]. Butyrate transport via proton symport, encoded by g.214925.CDS.4152 or g.214925.CDS.4243.
- calcium(2+) [extracellular space] + proton [cytosol] → calcium(2+) [cytosol] + proton [extracellular space]. Calcium transport via proton antiport, irreversible, encoded by g.214925.CDS.350.
- ATP [cytosol] + Cob(I)alamin [extracellular space] + Water [cytosol] → ADP [cytosol] + Cob(I)alamin [cytosol] + proton [cytosol] + hydrogenphosphate [cytosol]. Cob(1)alamin transport via ABC system (EC 3.6.3.33), encoded by g.214925.CDS.2721 and g.214925.CDS.953 and g.214925.CDS.4472 and (g.214925.CDS.4687 or g.214925.CDS.6).
- ATP [cytosol] + Cob(II)alamin [extracellular space] + Water [cytosol] → ADP [cytosol] + Cob(II)alamin [cytosol] + proton [cytosol] + hydrogenphosphate [cytosol]. Cob(II)alamin transport via ABC system, encoded by (g.214925.CDS.4687 or g.214925.CDS.6) and g.214925.CDS.953 and g.214925.CDS.4472.
- ATP [cytosol] + Cadmium [cytosol] + Water [cytosol] → ADP [cytosol] + Cadmium [extracellular space] + proton [cytosol] + hydrogenphosphate [cytosol]. cadmium transport out via ABC system (EC 3.6.3.3, 3.6.3.46), encoded by g.214925.CDS.1404 or g.214925.CDS.2431.
- cellobiose [extracellular space] + Phosphoenolpyruvate [cytosol] → 6-Phospho-beta-D-glucosyl-(1,4)-D-glucose [cytosol] + pyruvate [cytosol]. cellobiose transport via PEPPyr PTS, encoded by (g.214925.CDS.4560 and unknown gene) or g.214925.CDS.3933.
- ATP [cytosol] + L-cysteinylglycine [extracellular space] + Water [cytosol] → ADP [cytosol] + L-cysteinylglycine [cytosol] + proton [cytosol] + hydrogenphosphate [cytosol]. L-cysteinylglycine transport via ABC system, encoded by g.214925.CDS.496 or (g.214925.CDS.4037 or g.214925.CDS.755) or g.214925.CDS.823 or (g.214925.CDS.313 or g.214925.CDS.2661 or g.214925.CDS.2403) or (g.214925.CDS.1312 or g.214925.CDS.3563 or g.214925.CDS.111).
- Choline [extracellular space] + proton [extracellular space] ⇌ Choline [cytosol] + proton [cytosol]. choline transport via proton symport, reversible, encoded by g.214925.CDS.4682 or g.214925.CDS.1787.
- carbon dioxide [extracellular space] ⇌ carbon dioxide [cytosol]. CO2 Transporter via Diffusion, encoded by unknown gene.
- Co2+ [cytosol] ⇌ Co2+ [extracellular space]. cobalt transport in/out via permease (no H+), encoded by g.214925.CDS.2161.
- ATP [cytosol] + L-Carnitine [extracellular space] + Water [cytosol] → ADP [cytosol] + L-Carnitine [cytosol] + proton [cytosol] + hydrogenphosphate [cytosol]. L-carnitine transport via ABC system, no gene assigned.
- L-Carnitine [extracellular space] + gamma-butyrobetaine [cytosol] ⇌ L-Carnitine [cytosol] + gamma-butyrobetaine [extracellular space]. Carnitine/butyrobetaine antiporter, encoded by g.214925.CDS.1814 or g.214925.CDS.1672.
- crotonobetaine [cytosol] → crotonobetaine [extracellular space]. Crotonobetaine transport, no gene assigned.
- L-cysteine [extracellular space] + proton [extracellular space] ⇌ L-cysteine [cytosol] + proton [cytosol]. L-cysteine reversible transport via proton symport, no gene assigned.
- Cytidine [extracellular space] + proton [extracellular space] ⇌ Cytidine [cytosol] + proton [cytosol]. Cytidine Transport in via Proton Symport, Reversible, encoded by g.214925.CDS.3270 or g.214925.CDS.3777.
- 2-deoxyadenosine [extracellular space] + proton [extracellular space] ⇌ 2-deoxyadenosine [cytosol] + proton [cytosol]. deoxyadenosine transport in via proton symport reversible, encoded by g.214925.CDS.3777 and g.214925.CDS.3270.
- D-alanine [extracellular space] + proton [extracellular space] ⇌ D-alanine [cytosol] + proton [cytosol]. D-Alanine Transport via Proton Symport, encoded by g.214925.CDS.1075 or (g.214925.CDS.1075 and unknown gene).
- Deoxycytidine [extracellular space] + proton [extracellular space] ⇌ Deoxycytidine [cytosol] + proton [cytosol]. deoxycytidine transport in via proton symport reversible, encoded by g.214925.CDS.3270 or g.214925.CDS.3777.
- Deoxyguanosine [extracellular space] + proton [extracellular space] → Deoxyguanosine [cytosol] + proton [cytosol]. deoxyguanosine transport in via proton symport, encoded by g.214925.CDS.3270 or g.214925.CDS.3777.
- Deoxyinosine [extracellular space] + proton [extracellular space] → Deoxyinosine [cytosol] + proton [cytosol]. deoxyinosine transport in via proton symport, encoded by g.214925.CDS.3270 or g.214925.CDS.3777.
- dopaminium(1+) [cytosol] + proton [cytosol] → dopaminium(1+) [extracellular space] + proton [extracellular space]. Dopamine transport out via proton symport, no gene assigned.
- ATP [cytosol] + 2-deoxy-D-ribose [extracellular space] + Water [cytosol] → ADP [cytosol] + 2-deoxy-D-ribose [cytosol] + proton [cytosol] + hydrogenphosphate [cytosol]. Deoxyribose transport via ABC system, encoded by g.214925.CDS.2806 and g.214925.CDS.2123 and g.214925.CDS.1933 and g.214925.CDS.2210.
- proton [extracellular space] + D-serine [extracellular space] ⇌ proton [cytosol] + D-serine [cytosol]. d_Serine transport via proton symport, encoded by g.214925.CDS.1075.
- Deoxyuridine [extracellular space] + proton [extracellular space] → Deoxyuridine [cytosol] + proton [cytosol]. deoxyuridine transport in via proton symport, encoded by g.214925.CDS.3270 or g.214925.CDS.3777.
- proton [extracellular space] + (R)-lactate [extracellular space] ⇌ proton [cytosol] + (R)-lactate [cytosol]. D-Lactate Transport via Proton Symport, no gene assigned.
- etha [extracellular space] + proton [extracellular space] → Ethanolamine [cytosol] + proton [cytosol]. Ethanolamine transport in via proton symport, encoded by g.214925.CDS.3410.
- ethanol [extracellular space] ⇌ ethanol [cytosol]. Ethanol Reversible Transport, no gene assigned.
- L-Fucose 1-phosphate [extracellular space] + 2 hydrogenphosphate [cytosol] ⇌ L-Fucose 1-phosphate [cytosol] + 2 hydrogenphosphate [extracellular space]. Fucose 1-phosphate transport via phosphate antiport, encoded by g.214925.CDS.2535.
- ATP [cytosol] + Fe2+ [extracellular space] + Water [cytosol] → ADP [cytosol] + Fe2+ [cytosol] + proton [cytosol] + hydrogenphosphate [cytosol]. iron (II) transport via ABC system, encoded by g.214925.CDS.2692.
- 2 Fe2+ + proton + Nicotinamide adenine dinucleotide ⇌ 2 Fe3+ + Nicotinamide adenine dinucleotide - reduced in the cytosol. Fe2 NAD oxidoreductase, encoded by g.214925.CDS.76.
- ATP [cytosol] + Fe3+ [extracellular space] + Water [cytosol] → ADP [cytosol] + Fe3+ [cytosol] + proton [cytosol] + hydrogenphosphate [cytosol]. iron (III) transport via ABC system (EC 3.6.3.30), encoded by unknown gene.
- Fe3+ [extracellular space] → Fe3+ [cytosol]. iron III transport, encoded by g.214925.CDS.738 and g.214925.CDS.412.
- ATP [cytosol] + Ferrichrome [extracellular space] + Water [cytosol] → ADP [cytosol] + Ferrichrome [cytosol] + proton [cytosol] + hydrogenphosphate [cytosol]. Ferrichrome transport via ABC module, encoded by g.214925.CDS.1423 and unknown gene and g.214925.CDS.1049 and g.214925.CDS.1729.
- Formate [extracellular space] + proton [extracellular space] ⇌ Formate [cytosol] + proton [cytosol]. formate transport in via proton symport, no gene assigned.
- D-Fructose [extracellular space] + Phosphoenolpyruvate [cytosol] → D-Fructose 1-phosphate [cytosol] + pyruvate [cytosol]. D-fructose transport via PEP:Pyr PTS, encoded by (g.214925.CDS.751 or g.214925.CDS.193 or g.214925.CDS.4181) and unknown gene and (g.214925.CDS.3153 or g.214925.CDS.3216 or g.214925.CDS.2007) and (g.214925.CDS.2336 or g.214925.CDS.4181 or g.214925.CDS.193 or g.214925.CDS.751) and (g.214925.CDS.4160 or g.214925.CDS.193 or g.214925.CDS.700 or g.214925.CDS.751).
- D-Glucose 6-phosphate [extracellular space] + 2 hydrogenphosphate [cytosol] ⇌ D-Glucose 6-phosphate [cytosol] + 2 hydrogenphosphate [extracellular space]. Glucose-6-phosphate transport via phosphate antiport, encoded by g.214925.CDS.2535.
- D-Galactarate [extracellular space] + proton [extracellular space] ⇌ D-Galactarate [cytosol] + proton [cytosol]. galactarate transport in via proton symport, encoded by g.214925.CDS.3337.
- D-Galactonate [extracellular space] + proton [extracellular space] ⇌ D-Galactonate [cytosol] + proton [cytosol]. D-galactonate transport via proton symport, reversible, encoded by g.214925.CDS.1518.
- galactitol [extracellular space] + Phosphoenolpyruvate [cytosol] → Galactitol 1-phosphate [cytosol] + pyruvate [cytosol]. Galactitol transport via PEP:Pyr PTS, encoded by unknown genes and (g.214925.CDS.3216 or g.214925.CDS.3153 or g.214925.CDS.2007) and unknown genes.
- D-Galacturonate [cytosol] + proton [cytosol] ⇌ D-Galacturonate [extracellular space] + proton [extracellular space]. galacturonate transport in via proton symport, encoded by g.214925.CDS.1525 or g.214925.CDS.1145 or g.214925.CDS.3857.
- ATP [cytosol] + D-Galactose [extracellular space] + Water [cytosol] → ADP [cytosol] + D-Galactose [cytosol] + proton [cytosol] + hydrogenphosphate [cytosol]. D-galactose transport via ABC system (EC 3.6.3.17), encoded by g.214925.CDS.4025 and g.214925.CDS.3899 and g.214925.CDS.4351.
- D-Galactose [extracellular space] + 2 proton [extracellular space] ⇌ D-Galactose [cytosol] + 2 proton [cytosol]. D-Galactose Transport via Proton Symport, encoded by g.214925.CDS.3120.
- D-Glucosamine [extracellular space] + Phosphoenolpyruvate [cytosol] → D-Glucosamine 6-phosphate [cytosol] + pyruvate [cytosol]. D-glucosamine transport via PEP:Pyr PTS, encoded by unknown gene and (g.214925.CDS.3216 or g.214925.CDS.3153 or g.214925.CDS.2007).
- gamma-butyrobetaine [cytosol] → gamma-butyrobetaine [extracellular space]. gamma-butyrobetaine transport, no gene assigned.
- glycolaldehyde [extracellular space] ⇌ glycolaldehyde [cytosol]. Glycoaldehydye reversible transport, no gene assigned.
- D-gluconate [extracellular space] + proton [extracellular space] ⇌ D-gluconate [cytosol] + proton [cytosol]. D-gluconate transport via proton symport, reversible, encoded by g.214925.CDS.2268.
- D-glucarate(2-) [extracellular space] + proton [extracellular space] ⇌ D-glucarate(2-) [cytosol] + proton [cytosol]. glucarate transport in via proton symport, encoded by g.214925.CDS.3337.
- D-glucuronate [extracellular space] + proton [extracellular space] ⇌ D-glucuronate [cytosol] + proton [cytosol]. glucuronate transport in via proton symport, encoded by g.214925.CDS.1525 or g.214925.CDS.1145 or g.214925.CDS.3857.
- ATP [cytosol] + D-glucose [extracellular space] + Water [cytosol] → ADP [cytosol] + D-glucose [cytosol] + proton [cytosol] + hydrogenphosphate [cytosol]. D-glucose transport via ABC system (EC 3.6.3.17), no gene assigned.
- D-glucose [extracellular space] + Phosphoenolpyruvate [cytosol] → D-Glucose 6-phosphate [cytosol] + pyruvate [cytosol]. D-glucose transport via PEP:Pyr PTS, encoded by (g.214925.CDS.525 and g.214925.CDS.525 and g.214925.CDS.3338) or (g.214925.CDS.525 and (g.214925.CDS.2007 or g.214925.CDS.3153 or g.214925.CDS.3216) and g.214925.CDS.525 and g.214925.CDS.3338 and unknown gene) or ((g.214925.CDS.2848 or g.214925.CDS.4615) and (g.214925.CDS.4615 or g.214925.CDS.2848)).
- ATP [cytosol] + L-glutamine [extracellular space] + Water [cytosol] → ADP [cytosol] + L-glutamine [cytosol] + proton [cytosol] + hydrogenphosphate [cytosol]. L-glutamine transport via ABC system (EC 3.6.3.21), encoded by g.214925.CDS.844 and unknown genes.
- L-glutamine [extracellular space] + proton [extracellular space] ⇌ L-glutamine [cytosol] + proton [cytosol]. L-glutamine reversible transport via proton symport, no gene assigned.
- ATP [cytosol] + L-glutamate(1-) [extracellular space] + Water [cytosol] → ADP [cytosol] + L-glutamate(1-) [cytosol] + proton [cytosol] + hydrogenphosphate [cytosol]. L-glutamate transport via ABC system (EC 3.6.3.21), encoded by g.214925.CDS.144 and g.214925.CDS.607 and g.214925.CDS.96 and g.214925.CDS.862.
- 4-Aminobutanoate [cytosol] + L-glutamate(1-) [extracellular space] ⇌ 4-Aminobutanoate [extracellular space] + L-glutamate(1-) [cytosol]. 4-aminobutyrate/glutamate antiport, encoded by g.214925.CDS.374.
- 4-Aminobutanoate [extracellular space] + proton [extracellular space] → 4-Aminobutanoate [cytosol] + proton [cytosol]. 4-aminobutyrate reversible transport in via proton symport, irreversible, encoded by g.214925.CDS.3504.
- L-glutamate(1-) [extracellular space] + proton [extracellular space] ⇌ L-glutamate(1-) [cytosol] + proton [cytosol]. L-glutamate transport via proton symport, reversible, encoded by g.214925.CDS.2857.
- ATP [cytosol] + Glycyl-L-asparagine [extracellular space] + Water [cytosol] → ADP [cytosol] + Glycyl-L-asparagine [cytosol] + proton [cytosol] + hydrogenphosphate [cytosol]. Glycyl-L-asparagine transport via ABC system, encoded by g.214925.CDS.496 or (g.214925.CDS.4037 or g.214925.CDS.755) or g.214925.CDS.823 or (g.214925.CDS.2403 or g.214925.CDS.2661 or g.214925.CDS.313) or (g.214925.CDS.111 or g.214925.CDS.3563 or g.214925.CDS.1312).
- ATP [cytosol] + Glycyl-L-aspartate [extracellular space] + Water [cytosol] → ADP [cytosol] + Glycyl-L-aspartate [cytosol] + proton [cytosol] + hydrogenphosphate [cytosol]. Glycyl-L-aspartate transport via ABC system, encoded by g.214925.CDS.496 or (g.214925.CDS.755 or g.214925.CDS.4037) or g.214925.CDS.823 or (g.214925.CDS.2661 or g.214925.CDS.313 or g.214925.CDS.2403) or (g.214925.CDS.111 or g.214925.CDS.3563 or g.214925.CDS.1312).
- ATP [cytosol] + glycine betaine [extracellular space] + Water [cytosol] → ADP [cytosol] + glycine betaine [cytosol] + proton [cytosol] + hydrogenphosphate [cytosol]. Glycine betaine transport via ABC system, encoded by g.214925.CDS.3399 or g.214925.CDS.3111.
- glycine betaine [extracellular space] + proton [extracellular space] ⇌ glycine betaine [cytosol] + proton [cytosol]. Glycine betaine transport via proton symport, reversible, encoded by g.214925.CDS.1787 or g.214925.CDS.4682.
- ATP [cytosol] + Glycerol 3-phosphate [extracellular space] + Water [cytosol] → ADP [cytosol] + Glycerol 3-phosphate [cytosol] + proton [cytosol] + hydrogenphosphate [cytosol]. sn-Glycerol 3-phosphate transport via ABC system (EC 3.6.3.20), encoded by g.214925.CDS.2529 or g.214925.CDS.2506 or g.214925.CDS.2652 or g.214925.CDS.2395.
- Glycerol 3-phosphate [extracellular space] + proton [extracellular space] ⇌ Glycerol 3-phosphate [cytosol] + proton [cytosol]. glycerol-3-phosphate transport in via proton symport, encoded by g.214925.CDS.3053.
- glycolate [extracellular space] + proton [extracellular space] ⇌ glycolate [cytosol] + proton [cytosol]. glycolate transport via proton symport, reversible, encoded by g.214925.CDS.3151.
- ATP [cytosol] + Gly-Cys [extracellular space] + Water [cytosol] → ADP [cytosol] + Gly-Cys [cytosol] + proton [cytosol] + hydrogenphosphate [cytosol]. Gly-Cys ABC transporter, encoded by g.214925.CDS.496 or (g.214925.CDS.4037 or g.214925.CDS.755) or g.214925.CDS.823 or (g.214925.CDS.2661 or g.214925.CDS.313 or g.214925.CDS.2403) or (g.214925.CDS.3563 or g.214925.CDS.111 or g.214925.CDS.1312).
- Glycerol [cytosol] ⇌ Glycerol [extracellular space]. Glycerol Transport via Channel, encoded by g.214925.CDS.2610.
- ATP [cytosol] + Glycyl-L-glutamine [extracellular space] + Water [cytosol] → ADP [cytosol] + Glycyl-L-glutamine [cytosol] + proton [cytosol] + hydrogenphosphate [cytosol]. Glycyl-L-glutamine transport via ABC system, encoded by g.214925.CDS.496 or (g.214925.CDS.4037 or g.214925.CDS.755) or g.214925.CDS.823 or (g.214925.CDS.313 or g.214925.CDS.2661 or g.214925.CDS.2403) or (g.214925.CDS.3563 or g.214925.CDS.111 or g.214925.CDS.1312).
- ATP [cytosol] + Glycyl-L-glutamate [extracellular space] + Water [cytosol] → ADP [cytosol] + Glycyl-L-glutamate [cytosol] + proton [cytosol] + hydrogenphosphate [cytosol]. Glycyl-L-glutamate transport via ABC system, encoded by g.214925.CDS.496 or (g.214925.CDS.755 or g.214925.CDS.4037) or g.214925.CDS.823 or (g.214925.CDS.2403 or g.214925.CDS.2661 or g.214925.CDS.313) or (g.214925.CDS.111 or g.214925.CDS.3563 or g.214925.CDS.1312).
- Glycylleucine [extracellular space] + proton [extracellular space] → Glycylleucine [cytosol] + proton [cytosol]. Transport of Glycylleucine by the Apical Pept1 Amino Acid Transporters, encoded by g.214925.CDS.496 or (g.214925.CDS.4037 or g.214925.CDS.755) or g.214925.CDS.823 or (g.214925.CDS.2403 or g.214925.CDS.2661 or g.214925.CDS.313) or (g.214925.CDS.111 or g.214925.CDS.3563 or g.214925.CDS.1312).
- ATP [cytosol] + Glycyl-L-methionine [extracellular space] + Water [cytosol] → ADP [cytosol] + Glycyl-L-methionine [cytosol] + proton [cytosol] + hydrogenphosphate [cytosol]. Glycyl-L-methionine transport via ABC system, encoded by g.214925.CDS.496 or (g.214925.CDS.4037 or g.214925.CDS.755) or g.214925.CDS.823 or (g.214925.CDS.313 or g.214925.CDS.2661 or g.214925.CDS.2403) or (g.214925.CDS.1312 or g.214925.CDS.3563 or g.214925.CDS.111).
- ATP [cytosol] + Glycylphenylalanine [extracellular space] + Water [cytosol] → ADP [cytosol] + Glycylphenylalanine [cytosol] + proton [cytosol] + hydrogenphosphate [cytosol]. Glycyl-L-phenylalanine transport via ABC system, encoded by g.214925.CDS.496 or (g.214925.CDS.4037 or g.214925.CDS.755) or g.214925.CDS.823 or (g.214925.CDS.313 or g.214925.CDS.2661 or g.214925.CDS.2403) or (g.214925.CDS.3563 or g.214925.CDS.1312 or g.214925.CDS.111).
- ATP [cytosol] + Glycylproline [extracellular space] + Water [cytosol] → ADP [cytosol] + Glycylproline [cytosol] + proton [cytosol] + hydrogenphosphate [cytosol]. Glycyl-L-proline transport via ABC system, encoded by g.214925.CDS.496 or (g.214925.CDS.755 or g.214925.CDS.4037) or g.214925.CDS.823 or (g.214925.CDS.2403 or g.214925.CDS.2661 or g.214925.CDS.313) or (g.214925.CDS.1312 or g.214925.CDS.3563 or g.214925.CDS.111).
- ATP [cytosol] + Glycyl-L-tyrosine [extracellular space] + Water [cytosol] → ADP [cytosol] + Glycyl-L-tyrosine [cytosol] + proton [cytosol] + hydrogenphosphate [cytosol]. Glycyl-L-tyrosine transport via ABC system, encoded by g.214925.CDS.496 or (g.214925.CDS.4037 or g.214925.CDS.755) or g.214925.CDS.823 or (g.214925.CDS.2403 or g.214925.CDS.2661 or g.214925.CDS.313) or (g.214925.CDS.111 or g.214925.CDS.3563 or g.214925.CDS.1312).